Thiamine metabolism in an organism or community that the file does not name
Subsystem of Blautia_7 (cgj-tang/MAMBO_MCMC_run), a genome-scale metabolic model of an organism or community that the file does not name. It holds 5 reactions and 5 genes.
The model file names no subsystems; reactions are grouped by the subsystem or pathway that their identifiers have in BiGG, VMH, KEGG or MetaCyc, so a group may be only a fragment of its pathway.

1. 1-Deoxy-D-xylulose-5-phosphate pyruvate-lyase (carboxylating), EC 2.2.1.7
   Pyruvate + H+ + Glyceraldehyde3-phosphate => CO2 + 1-deoxy-D-xylulose5-phosphate  (cytosol_0)
   Genes: kb|g.2145.peg.36

2. ATP:4-amino-5-hydroxymethyl-2-methylpyrimidine 5-phosphotransferase, EC 2.7.1.49
   ATP + Toxopyrimidine <=> ADP + 4-Amino-5-phosphomethyl-2-methylpyrimidine  (cytosol_0)
   Genes: kb|g.2145.peg.990

3. ATP:4-amino-2-methyl-5-phosphomethylpyrimidine phosphotransferase, EC 2.7.4.7
   ATP + 4-Amino-5-phosphomethyl-2-methylpyrimidine <=> ADP + 4-Amino-2-methyl-5-diphosphomethylpyrimidine  (cytosol_0)
   Genes: kb|g.2145.peg.990

4. 2-Methyl-4-amino-5-hydroxymethylpyrimidine-diphosphate:4-methyl-5-, EC 2.5.1.3
   H+ + 4-Methyl-5--2-phosphoethyl-thiazole + 4-Amino-2-methyl-5-diphosphomethylpyrimidine <=> PPi + Thiamine phosphate  (cytosol_0)
   Genes: (kb|g.2145.peg.857) or (kb|g.2145.peg.1169)

5. ATP:thiamin pyrophosphotransferase, EC 2.7.6.2
   ATP + Thiamin <=> AMP + TPP  (cytosol_0)
   Genes: kb|g.2145.peg.122